Exchange and demand reactions in Mus musculus
Subsystem of Mus musculus (SchroederLabWSU/ecMMU1868-TPS), a genome-scale metabolic model of Mus musculus. It holds 10 reactions.

Boundary reactions, postsynaptic cytoplasm, leaves the system: 13-L-Hydroperoxylinoleic Acid.
Boundary reactions, cytoplasm, closed by default: Calcium; Chloride; Zinc; NeuNGc; CMP-N-glycoloylneuraminate; Ferricytochrome b5; Ferrocytochrome b5.
Boundary reactions, cytoplasm, both ways: Acyl carrier protein.
Boundary reactions, cytoplasm, enters the system: prot_pool.